YL45 (AGStecher/OMM12-Resource): streptorubin B biosynthesis
Organism: Turicimonas muris
58 reactions and 6 genes.

1. Dodecanoyl-[acyl-carrier protein]:malonyl-CoA C-acyltransferase(decarboxylating, oxoacyl- and enoyl-reducing), EC 1.3.1.9
   H+ + NADH + (2E)-Dodecenoyl-[acp] -> NAD + Dodecanoyl-ACP  (cytosol)
   Genes: QQQ95969_1 or QQQ96344_1 or QQQ96967_1
   KEGG R04724; MetaNetX MNXR109080

2. dodecanoyl-[acyl-carrier-protein]:malonyl-[acyl-carrier-protein] C-acyltransferase (decarboxylating), EC 2.3.1.179, 2.3.1.41
   H+ + Dodecanoyl-ACP + Malonyl-acyl-carrierprotein- -> CO2 + 3-oxotetradecanoyl-acp + ACP  (cytosol)
   Genes: QQQ95969_1 or QQQ96633_1 or QQQ96636_1
   KEGG R04726; MetaNetX MNXR109082

3. (3R)-3-Hydroxytetradecanoyl-[acyl-carrier-protein]:NADP+ oxidoreductase, EC 1.1.1.100
   NADP + HMA <-> H+ + NADPH + 3-oxotetradecanoyl-acp  (cytosol)
   Genes: QQQ95969_1 or QQQ96634_1
   KEGG R04566; MetaNetX MNXR94944

4. acetyl-CoA:[acyl-carrier-protein] S-acetyltransferase, EC 2.3.1.180
   Acetyl-CoA + ACP <-> CoA + Acetyl-ACP  (cytosol)
   Genes: QQQ95969_1 or QQQ96633_1
   KEGG R01624; MetaNetX MNXR95376

5. Acyl-[acyl-carrier-protein]:malonyl-[acyl-carrier-protein] C-acyltransferase (decarboxylating), EC 2.3.1.179, 2.3.1.41
   H+ + Malonyl-acyl-carrierprotein- + Acetyl-ACP -> CO2 + Acetoacetyl-ACP + ACP  (cytosol)
   Genes: QQQ95969_1 or QQQ96633_1 or QQQ96636_1
   KEGG R04355; MetaNetX MNXR100912

6. (3R)-3-Hydroxybutanoyl-[acyl-carrier protein]:NADP+ oxidoreductase, EC 1.1.1.100
   NADP + (R)-3-Hydroxybutanoyl-[acyl-carrier protein] <-> H+ + NADPH + Acetoacetyl-ACP  (cytosol)
   Genes: QQQ95969_1 or QQQ96634_1
   KEGG R04533; MetaNetX MNXR94951

7. (3R)-3-Hydroxybutanoyl-[acyl-carrier-protein] hydro-lyase, EC 4.2.1.59, 4.2.1.58, 4.2.1.60, 4.2.1.61
   (R)-3-Hydroxybutanoyl-[acyl-carrier protein] -> H2O + But-2-enoyl-[acyl-carrier protein]  (cytosol)
   KEGG R04428; MetaNetX MNXR94886

8. Butyryl-[acyl-carrier protein]:malonyl-CoA C-acyltransferase(decarboxylating, oxoacyl- and enoyl-reducing), EC 1.3.1.9
   H+ + NADH + But-2-enoyl-[acyl-carrier protein] -> NAD + Butyryl-ACP  (cytosol)
   Genes: QQQ95969_1 or QQQ96344_1 or QQQ96967_1
   KEGG R04429; MetaNetX MNXR108883

9. butyryl-[acyl-carrier protein]:malonyl-[acyl-carrier-protein] C-acyltransferase (decarboxylating), EC 2.3.1.179, 2.3.1.41
   H+ + Butyryl-ACP + Malonyl-acyl-carrierprotein- -> CO2 + 3-Oxohexanoyl-[acp] + ACP  (cytosol)
   Genes: QQQ95969_1 or QQQ96633_1 or QQQ96636_1
   KEGG R04952; MetaNetX MNXR109245

10. (3R)-3-Hydroxyhexanoyl-[acyl-carrier-protein]:NADP+ oxidoreductase, EC 1.1.1.100
   NADP + D-3-Hydroxyhexanoyl-[acp] <-> H+ + NADPH + 3-Oxohexanoyl-[acp]  (cytosol)
   Genes: QQQ95969_1 or QQQ96634_1
   KEGG R04953; MetaNetX MNXR94952

11. 3-hydroxyacyl-[acyl-carrier-protein] dehydratase (n-C4:0), EC 4.2.1.59, 4.2.1.58, 4.2.1.60, 4.2.1.61
   (R)-3-Hydroxyacyl-[acyl-carrier protein] <-> H2O + But-2-enoyl-[acyl-carrier protein]  (cytosol)

12. (3R)-3-Hydroxybutanoyl-[acyl-carrier-protein] hydro-lyase, EC 2.3.1.86
   D-3-Hydroxyhexanoyl-[acp] <-> H2O + (2E)-Hexenoyl-[acp]  (cytosol)
   Genes: QQQ95969_1
   KEGG R04954; MetaNetX MNXR94887

13. Hexanoyl-[acyl-carrier protein]:malonyl-CoA C-acyltransferase(decarboxylating, oxoacyl- and enoyl-reducing), EC 1.3.1.9
   H+ + NADH + (2E)-Hexenoyl-[acp] -> NAD + Hexanoyl-ACP  (cytosol)
   Genes: QQQ95969_1 or QQQ96344_1 or QQQ96967_1
   KEGG R04955; MetaNetX MNXR109246

14. hexanoyl-[acyl-carrier protein]:malonyl-[acyl-carrier-protein] C-acyltransferase (decarboxylating), EC 2.3.1.179, 2.3.1.41
   H+ + Hexanoyl-ACP + Malonyl-acyl-carrierprotein- -> CO2 + 3-oxooctanoyl-acp + ACP  (cytosol)
   Genes: QQQ95969_1 or QQQ96633_1 or QQQ96636_1
   KEGG R04957; MetaNetX MNXR109248

15. (3R)-3-Hydroxyoctanoyl-[acyl-carrier-protein]:NADP+ oxidoreductase, EC 1.1.1.100
   NADP + (R)-3-Hydroxyoctanoyl-[acyl-carrier protein] <-> H+ + NADPH + 3-oxooctanoyl-acp  (cytosol)
   Genes: QQQ95969_1 or QQQ96634_1
   KEGG R04536; MetaNetX MNXR94953

16. (3R)-3-Hydroxypalmitoyl-[acyl-carrier-protein] hydro-lyase, EC 2.3.1.86
   R-3-hydroxypalmitoyl-acyl-carrierprotein- <-> H2O + (2E)-Hexadecenoyl-[acp]  (cytosol)
   Genes: QQQ95969_1
   KEGG R04544; MetaNetX MNXR94881

17. Hexadecanoyl-[acyl-carrier protein]:malonyl-CoA C-acyltransferase(decarboxylating, oxoacyl- and enoyl-reducing), EC 1.3.1.9
   H+ + NADH + (2E)-Hexadecenoyl-[acp] -> NAD + hexadecanoyl-acp  (cytosol)
   Genes: QQQ95969_1 or QQQ96344_1 or QQQ96967_1
   KEGG R04969; MetaNetX MNXR109258

18. trans hexadecenoyl-[acp] reductase, EC 1.3.1.9
   H+ + NADH + (2E)-Hexadecenoyl-[acp] -> NAD + Palmitoyl-ACP  (cytosol)
   Genes: QQQ96344_1 or QQQ96967_1

19. 3-oxoacyl-[acyl-carrier-protein] synthase (n-C18:0), EC 2.3.1.179, 2.3.1.41
   H+ + Malonyl-acyl-carrierprotein- + Palmitoyl-ACP -> CO2 + ACP + 3-Oxooctadecanoyl-[acyl-carrier protein]  (cytosol)
   Genes: QQQ96636_1

20. 3-oxoacyl-[acyl-carrier-protein] reductase (n-C18:0), EC 1.1.1.100
   H+ + NADPH + 3-Oxooctadecanoyl-[acyl-carrier protein] <-> NADP + R-3-Hydroxyoctadecanoyl-acyl-carrierprotein-  (cytosol)
   Genes: QQQ96634_1

21. 3-hydroxyacyl-[acyl-carrier-protein] dehydratase (n-C18:0), EC 4.2.1.59, 4.2.1.58, 4.2.1.60, 4.2.1.61
   R-3-Hydroxyoctadecanoyl-acyl-carrierprotein- -> H2O + trans-octadec-2-enoyl-[acyl-carrier protein]  (cytosol)
   KEGG R07764; MetaNetX MNXR94883

22. (3R)-3-Hydroxybutanoyl-[acyl-carrier-protein] hydro-lyase, EC 2.3.1.86
   (R)-3-Hydroxyoctanoyl-[acyl-carrier protein] -> H2O + (2E)-Octenoyl-[acp]  (cytosol)
   Genes: QQQ95969_1
   KEGG R04537; MetaNetX MNXR94888

23. Octanoyl-[acyl-carrier protein]:malonyl-CoA C-acyltransferase(decarboxylating, oxoacyl- and enoyl-reducing), EC 1.3.1.9
   H+ + NADH + (2E)-Octenoyl-[acp] -> NAD + Octanoyl-ACP  (cytosol)
   Genes: QQQ95969_1 or QQQ96344_1 or QQQ96967_1
   KEGG R04958; MetaNetX MNXR109249

24. Octanoyl-[acyl-carrier protein]:malonyl-[acyl-carrier-protein] C-acyltransferase (decarboxylating), EC 2.3.1.179, 2.3.1.41
   H+ + Octanoyl-ACP + Malonyl-acyl-carrierprotein- -> CO2 + 3-oxodecanoyl-acp + ACP  (cytosol)
   Genes: QQQ95969_1 or QQQ96633_1 or QQQ96636_1
   KEGG R04960; MetaNetX MNXR109251

25. (3R)-3-Hydroxydecanoyl-[acyl-carrier-protein]:NADP+ oxidoreductase, EC 1.1.1.100
   H+ + NADPH + 3-oxodecanoyl-acp -> NADP + (R)-3-Hydroxydecanoyl-[acyl-carrier protein]  (cytosol)
   Genes: QQQ95969_1 or QQQ96634_1
   KEGG R04534; MetaNetX MNXR94941

26. (3R)-3-Hydroxybutanoyl-[acyl-carrier-protein] hydro-lyase, EC 2.3.1.86
   (R)-3-Hydroxydecanoyl-[acyl-carrier protein] <-> H2O + (2E)-Decenoyl-[acp]  (cytosol)
   Genes: QQQ95969_1
   KEGG R04535; MetaNetX MNXR94876

27. Decanoyl-[acyl-carrier protein]:malonyl-CoA C-acyltransferase(decarboxylating, oxoacyl- and enoyl-reducing), EC 1.3.1.9
   H+ + NADH + (2E)-Decenoyl-[acp] -> NAD + Decanoyl-ACP  (cytosol)
   Genes: QQQ95969_1 or QQQ96344_1 or QQQ96967_1
   KEGG R04961; MetaNetX MNXR109252

28. Decanoyl-[acyl-carrier protein]:malonyl-[acyl-carrier-protein] C-acyltransferase (decarboxylating), EC 2.3.1.179, 2.3.1.41
   H+ + Decanoyl-ACP + Malonyl-acyl-carrierprotein- -> CO2 + 3-oxododecanoyl-acp + ACP  (cytosol)
   Genes: QQQ95969_1 or QQQ96633_1 or QQQ96636_1
   KEGG R04963; MetaNetX MNXR109254

29. (3R)-3-Hydroxydodecanoyl-[acyl-carrier-protein]:NADP+ oxidoreductase, EC 1.1.1.100
   NADP + D-3-Hydroxydodecanoyl-[acp] <-> H+ + NADPH + 3-oxododecanoyl-acp  (cytosol)
   Genes: QQQ95969_1 or QQQ96634_1
   KEGG R04964; MetaNetX MNXR94942

30. (3R)-3-Hydroxypalmitoyl-[acyl-carrier-protein] hydro-lyase, EC 2.3.1.86
   HMA <-> H2O + (2E)-Tetradecenoyl-[acp]  (cytosol)
   Genes: QQQ95969_1
   KEGG R04568; MetaNetX MNXR94879

31. Tetradecanoyl-[acyl-carrier protein]:malonyl-CoA C-acyltransferase(decarboxylating, oxoacyl- and enoyl-reducing), EC 1.3.1.9
   H+ + NADH + (2E)-Tetradecenoyl-[acp] -> NAD + Myristoyl-ACP  (cytosol)
   Genes: QQQ95969_1 or QQQ96344_1 or QQQ96967_1
   KEGG R04966; MetaNetX MNXR109255

32. Tetradecanoyl-[acyl-carrier protein]:malonyl-[acyl-carrier-protein] C-acyltransferase (decarboxylating), EC 2.3.1.179, 2.3.1.41
   H+ + Myristoyl-ACP + Malonyl-acyl-carrierprotein- -> CO2 + 3-oxohexadecanoyl-acp + ACP  (cytosol)
   Genes: QQQ95969_1 or QQQ96633_1 or QQQ96636_1
   KEGG R04968; MetaNetX MNXR109257

33. (3R)-3-Hydroxypalmitoyl-[acyl-carrier-protein]:NADP+ oxidoreductase, EC 1.1.1.100
   NADP + R-3-hydroxypalmitoyl-acyl-carrierprotein- <-> H+ + NADPH + 3-oxohexadecanoyl-acp  (cytosol)
   Genes: QQQ95969_1 or QQQ96634_1
   KEGG R04543; MetaNetX MNXR94946

34. acyl-[acyl-carrier-protein]:NAD+ oxidoreductase, EC 1.3.1.9
   H+ + NADH + trans-2,3-Dehydroacyl-[acyl-carrier protein] -> NAD + Acyl-[acyl-carrier protein]  (cytosol)
   Genes: QQQ96344_1 or QQQ96967_1
   KEGG R01403; MetaNetX MNXR106970

35. (3R)-3-Hydroxypalmitoyl-[acyl-carrier protein] hydro-lyase, EC 4.2.1.59, 4.2.1.58, 4.2.1.60, 4.2.1.61
   R-3-hydroxypalmitoyl-acyl-carrierprotein- <-> H2O + 2-Hexadecenoyl-[acyl-carrier protein]  (cytosol)

36. rxn07579, EC 1.3.1.9
   H+ + NADH + (2E)-Octadecenoyl-[acp] -> NAD + Stearoyl-[acyl-carrier protein]  (cytosol)
   Genes: QQQ96344_1 or QQQ96967_1
   KEGG R07765; MetaNetX MNXR111353

37. 3-oxoacyl-[acyl-carrier-protein] synthase (n-C12:1), EC 2.3.1.179, 2.3.1.41
   H+ + Malonyl-acyl-carrierprotein- + cis-dec-3-enoyl-[acyl-carrier protein] -> CO2 + ACP + 3-oxo-cis-dodec-5-enoyl-[acyl-carrier protein]  (cytosol)
   Genes: QQQ96636_1

38. 3-oxoacyl-[acyl-carrier-protein] reductase (n-C12:1), EC 1.1.1.100
   H+ + NADPH + 3-oxo-cis-dodec-5-enoyl-[acyl-carrier protein] <-> NADP + (R)-3-hydroxy-cis-dodec-5-enoyl-[acyl-carrier protein]  (cytosol)
   Genes: QQQ96634_1

39. 3-hydroxyacyl-[acyl-carrier-protein] dehydratase (n-C12:1), EC 4.2.1.59, 4.2.1.58, 4.2.1.60, 4.2.1.61
   (R)-3-hydroxy-cis-dodec-5-enoyl-[acyl-carrier protein] -> H2O + trans-3-cis-5-dodecenoyl-[acyl-carrier protein]  (cytosol)

40. enoyl-[acyl-carrier-protein] reductase (NADH) (n-C12:1), EC 1.3.1.9
   H+ + NADH + trans-3-cis-5-dodecenoyl-[acyl-carrier protein] <-> NAD + cis-dodec-5-enoyl-[acyl-carrier protein]  (cytosol)
   Genes: QQQ96344_1 or QQQ96967_1

41. 3-oxoacyl-[acyl-carrier-protein] synthase (n-C14:1), EC 2.3.1.179, 2.3.1.41
   H+ + Malonyl-acyl-carrierprotein- + cis-dodec-5-enoyl-[acyl-carrier protein] -> CO2 + ACP + 3-oxo-cis-myristol-7-eoyl-[acyl-carrier protein]  (cytosol)
   Genes: QQQ96636_1

42. 3-oxoacyl-[acyl-carrier-protein] reductase (n-C14:1), EC 1.1.1.100
   H+ + NADPH + 3-oxo-cis-myristol-7-eoyl-[acyl-carrier protein] <-> NADP + (R)-3-hydroxy-cis-myristol-7-eoyl-[acyl-carrier protein]  (cytosol)
   Genes: QQQ96634_1

43. 3-hydroxyacyl-[acyl-carrier-protein] dehydratase (n-C14:1), EC 4.2.1.59, 4.2.1.58, 4.2.1.60, 4.2.1.61
   (R)-3-hydroxy-cis-myristol-7-eoyl-[acyl-carrier protein] -> H2O + trans-3-cis-7-myristoleoyl-[acyl-carrier protein]  (cytosol)

44. enoyl-[acyl-carrier-protein] reductase (NADH) (n-C14:1), EC 1.3.1.9
   H+ + NADH + trans-3-cis-7-myristoleoyl-[acyl-carrier protein] <-> NAD + Tetradecenoyl-ACP  (cytosol)
   Genes: QQQ96344_1 or QQQ96967_1

45. 3-oxoacyl-[acyl-carrier-protein] synthase (n-C16:1), EC 2.3.1.179, 2.3.1.41
   H+ + Malonyl-acyl-carrierprotein- + Tetradecenoyl-ACP -> CO2 + ACP + 3-oxo-cis-palm-9-eoyl-[acyl-carrier protein]  (cytosol)
   Genes: QQQ96636_1

46. 3-oxoacyl-[acyl-carrier-protein] reductase (n-C16:1), EC 1.1.1.100
   H+ + NADPH + 3-oxo-cis-palm-9-eoyl-[acyl-carrier protein] <-> NADP + (R)-3-hydroxy-cis-palm-9-eoyl-[acyl-carrier protein]  (cytosol)
   Genes: QQQ96634_1

47. 3-hydroxyacyl-[acyl-carrier-protein] dehydratase (n-C16:1), EC 4.2.1.59, 4.2.1.58, 4.2.1.60, 4.2.1.61
   (R)-3-hydroxy-cis-palm-9-eoyl-[acyl-carrier protein] -> H2O + trans-3-cis-9-palmitoleoyl-[acyl-carrier protein]  (cytosol)

48. enoyl-[acyl-carrier-protein] reductase (NADH) (n-C16:1), EC 1.3.1.9
   H+ + NADH + trans-3-cis-9-palmitoleoyl-[acyl-carrier protein] <-> NAD + Hexadecenoyl-ACP  (cytosol)
   Genes: QQQ96344_1 or QQQ96967_1

49. 3-oxoacyl-[acyl-carrier-protein] synthase (n-C18:1), EC 2.3.1.179, 2.3.1.41
   H+ + Malonyl-acyl-carrierprotein- + Hexadecenoyl-ACP -> CO2 + ACP + 3-oxo-cis-vacc-11-enoyl-[acyl-carrier protein]  (cytosol)
   Genes: QQQ96636_1

50. 3-oxoacyl-[acyl-carrier-protein] reductase (n-C18:1), EC 1.1.1.100
   H+ + NADPH + 3-oxo-cis-vacc-11-enoyl-[acyl-carrier protein] <-> NADP + (R)-3-hydroxy-cis-vacc-11-enoyl-[acyl-carrier protein]  (cytosol)
   Genes: QQQ96634_1

51. 3-hydroxyacyl-[acyl-carrier-protein] dehydratase (n-C18:1), EC 4.2.1.59, 4.2.1.58, 4.2.1.60, 4.2.1.61
   (R)-3-hydroxy-cis-vacc-11-enoyl-[acyl-carrier protein] -> H2O + trans-3-cis-11-vacceoyl-[acyl-carrier protein]  (cytosol)

52. enoyl-[acyl-carrier-protein] reductase (NADH) (n-C18:1), EC 1.3.1.9
   H+ + NADH + trans-3-cis-11-vacceoyl-[acyl-carrier protein] <-> NAD + Octadecenoyl-ACP  (cytosol)
   Genes: QQQ96344_1 or QQQ96967_1

53. beta-ketoacyl-ACP synthase (2), EC 2.3.1.180
   H+ + Acetyl-CoA + Malonyl-acyl-carrierprotein- -> CO2 + CoA + Acetoacetyl-ACP  (cytosol)
   Genes: QQQ96633_1
   KEGG R10707; MetaNetX MNXR100913

54. b-ketoacyl synthetase (Iso-C14:0), EC 2.3.1.179, 2.3.1.41
   12 H+ + 8 NADPH + 4 Malonyl-acyl-carrierprotein- + Iso-C6:0 ACP -> 4 H2O + 4 CO2 + 8 NADP + 4 ACP + Iso-C14:0 ACP  (cytosol)
   Genes: QQQ96636_1

55. b-ketoacyl synthetase (Iso-C15:0), EC 2.3.1.179, 2.3.1.41
   12 H+ + 8 NADPH + 4 Malonyl-acyl-carrierprotein- + Iso-C7:0 ACP -> 4 H2O + 4 CO2 + 8 NADP + 4 ACP + iso-C15:0 ACP  (cytosol)
   Genes: QQQ96636_1

56. b-ketoacyl synthetase (C15:0), EC 2.3.1.179, 2.3.1.41
   15 H+ + 10 NADPH + 5 Malonyl-acyl-carrierprotein- + Fatty Acid (n-C5:0 ACP) -> 5 H2O + 5 CO2 + 10 NADP + 5 ACP + pentadecanoyl-ACP (n-C15:0ACP)  (cytosol)
   Genes: QQQ96636_1

57. b-ketoacyl synthetase (Iso-C16:0), EC 2.3.1.179, 2.3.1.41
   15 H+ + 10 NADPH + 5 Malonyl-acyl-carrierprotein- + Iso-C6:0 ACP -> 5 H2O + 5 CO2 + 10 NADP + 5 ACP + Iso-C16:0 ACP  (cytosol)
   Genes: QQQ96636_1

58. b-ketoacyl synthetase (C17:0), EC 2.3.1.179, 2.3.1.41
   18 H+ + 12 NADPH + 6 Malonyl-acyl-carrierprotein- + Fatty Acid (n-C5:0 ACP) -> 6 H2O + 6 CO2 + 12 NADP + 6 ACP + heptadecanoyl-ACP (n-C17:0ACP)  (cytosol)
   Genes: QQQ96636_1

Genes: QQQ95969_1, QQQ96344_1, QQQ96967_1, QQQ96634_1, QQQ96633_1, QQQ96636_1